Path2Models BMID000000140844: Toluene degradation
Organism: Owenweeksia hongkongensis (strain DSM 17368 / JCM 12287 / NRRL B-23963)
1 reaction and 3 genes.
The model assigns no subsystems; reactions are grouped by the KEGG pathway of their KEGG reaction, so a group may be only a fragment of its pathway. Arrows are two-way because the pipeline did not curate directions.

1. R05599 (MNXR16220_i), EC 4.2.1.-
   H2O + (E)-2-benzylidenesuccinyl-CoA(5-) ⇌ 2-carboxymethyl-3-hydroxyphenylpropionyl-CoA  (intracellular)
   Genes: MetaCyc_GHWV_2231_MONOMER or MetaCyc_GHWV_2258_MONOMER or MetaCyc_GHWV_2387_MONOMER